One subsystem of AGORA2 Acinetobacter baumannii AB 515 8, a genome-scale metabolic model of Acinetobacter baumannii AB 515 8, version 2.01: 4 reactions and 7 genes.

1. 2,5-dioxopentanoate:NADP+ 5-oxidoreductase, EC 1.2.1.3, 1.2.1.26
   2,5-Dioxopentanoate + H2O + NADP+ <-> 2-Oxoglutarate + 2 H+ + NADPH  (cytosol)
   Genes: B761_RS0118445 or B761_RS20555 or B761_RS0117160 or B761_RS0105325

2. arabinose-5-phosphate isomerase, EC 5.3.1.13
   D-ribulose 5-phosphate(2-) <-> D-Arabinose 5-phosphate  (cytosol)
   Genes: B761_RS0107725

3. L-ribulose-5-phosphate 3-epimerase, EC 5.1.3.22, 5.-.-.-
   L-Ribulose 5-phosphate <-> L-Xylulose 5-phosphate  (cytosol)
   Genes: 1221265.3.1536_38.peg

4. D-Xylonate hydro-lyase, EC 4.2.1.82
   D-Xylonate -> 2-Dehydro-3-deoxy-D-xylonate + H2O  (cytosol)
   Genes: B761_RS0105330

Genes: B761_RS0118445, B761_RS20555, B761_RS0117160, B761_RS0105325, B761_RS0107725, 1221265.3.1536_38.peg, B761_RS0105330

Subsystem: Pentose and glucuronate interconversions